Cyanoamino acid metabolism in Sinorhizobium meliloti GR4
Subsystem of Path2Models BMID000000142118, a genome-scale metabolic model of Sinorhizobium meliloti GR4. It holds 5 reactions and 8 genes.
The model assigns no subsystems; reactions are grouped by the KEGG pathway of their KEGG reaction, so a group may be only a fragment of its pathway. Arrows are two-way because the pipeline did not curate directions.

1. 5,10-Methylenetetrahydrofolate:glycine hydroxymethyltransferase (MNXR2619_i), EC 2.1.2.1
   (6R)-5,10-methylenetetrahydrofolate + H2O + glycine <-> L-serine + (6S)-5,6,7,8-tetrahydrofolate  (intracellular)
   Genes: C770_GR4Chr1220 or C770_GR4Chr0106 or C770_GR4Chr0111 or C770_GR4Chr1569

2. (5-Glutamyl)-peptide:amino-acid 5-glutamyltransferase (MNXR41383_i), EC 2.3.2.2
   H2O + gamma-Glutamyl-beta-cyanoalanine <-> H(+) + 3-cyano-L-alaninate + L-glutamate  (intracellular)
   Genes: ggt [C770_GR4pD0127]

3. gamma-Glutamyl-beta-aminopropiononitrile amidohydrolase (MNXR59575_i), EC 2.3.2.2
   H2O + gamma-glutamyl-beta-aminopropiononitrile <-> β-aminopropionitrile + L-glutamate  (intracellular)
   Genes: ggt [C770_GR4pD0127]

4. L-aspartate:ammonia ligase (AMP-forming) (MNXR844_i), EC 6.3.1.1, 6.3.5.4
   H(+) + diphosphate(3-) + AMP + L-asparagine zwitterion <-> NH4(+) + ATP + L-aspartate(1-)  (intracellular)
   Genes: C770_RS27020 [C770_GR4pD0256] or C770_RS29935 [C770_GR4pD0846] or C770_RS31415 [C770_GR4pD1141]

5. L-Asparagine amidohydrolase (MNXR842_i), EC 3.5.1.1, 3.5.1.38, 3.5.5.4
   NH4(+) + L-aspartate(1-) <-> L-asparagine zwitterion + H2O  (intracellular)
   Genes: C770_RS27020 [C770_GR4pD0256] or C770_RS29935 [C770_GR4pD0846] or C770_RS31415 [C770_GR4pD1141]

Genes: C770_GR4Chr1220, C770_GR4Chr0106, C770_GR4Chr0111, C770_GR4Chr1569, ggt, C770_RS27020, C770_RS29935, C770_RS31415